Vitamin B6 metabolism in Rikenellaceae nov ERR2221101
Subsystem of AGORA2 Rikenellaceae nov ERR2221101, a genome-scale metabolic model of Rikenellaceae nov ERR2221101, version 2.01. It holds 10 reactions and 8 genes.

1. Erythrose 4-phosphate dehydrogenase (E4PD), EC 1.2.1.72
   D-Erythrose 4-phosphate + H2O + NAD+ ⇌ 4-Phospho-D-erythronate + 2 H+ + NADH  (cytosol)
   Genes: ERR2221101.contigs.RAST.CDS.1784
   MetaNetX MNXR1822

2. Erythronate 4-phosphate (4per) dehydrogenase (PERD), EC 1.1.1.290
   4-Phospho-D-erythronate + NAD+ ⇌ H+ + NADH + 2-Oxo-3-hydroxy-4-phosphobutanoate  (cytosol)
   Genes: ERR2221101.contigs.RAST.CDS.1642
   MetaNetX MNXR4160

3. O-Phospho-4-hydroxy-L-threonine:2-oxoglutarate aminotransferase (OHPBAT), EC 2.6.1.52
   L-glutamate + 2-Oxo-3-hydroxy-4-phosphobutanoate ⇌ 2-Oxoglutarate + O-Phospho-4-hydroxy-L-threonine  (cytosol)
   Genes: ERR2221101.contigs.RAST.CDS.1381
   MetaNetX MNXR32039

4. 4-Hydroxy-L-threonine synthase (4HTHRS), EC 4.2.3.1
   H2O + O-Phospho-4-hydroxy-L-threonine → 4-Hydroxy-L-threonine + phosphate  (cytosol)
   Genes: ERR2221101.contigs.RAST.CDS.2056 or ERR2221101.contigs.RAST.CDS.2643
   MetaNetX MNXR239

5. Pyridoxine 5-phosphate synthase (PDX5PS), EC 2.6.99.2
   1-deoxy-D-xylulose 5-phosphate + NAD+ + O-Phospho-4-hydroxy-L-threonine → CO2 + 2 H2O + H+ + NADH + Pyridoxine 5-phosphate + phosphate  (cytosol)

6. Pyridoxine 5-Phosphate Oxidase (PDX5PO), EC 1.4.3.5
   O2 + Pyridoxine 5-phosphate → Hydrogen peroxide + Pyridoxal 5-phosphate  (cytosol)
   Genes: ERR2221101.contigs.RAST.CDS.407
   MetaNetX MNXR4138

7. pyridoxine 5-phosphate oxidase (anaerboic (PDX5PO2), EC 1.4.3.5
   NAD+ + Pyridoxine 5-phosphate → H+ + NADH + Pyridoxal 5-phosphate  (cytosol)

8. NAD-dependent threonine 4-phosphate dehydrogenase (PHTHRDH), EC 1.1.1.262
   NAD+ + O-Phospho-4-hydroxy-L-threonine ⇌ 2-Amino-3-oxo-4-phosphonooxybutyrate + H+ + NADH  (cytosol)
   Genes: ERR2221101.contigs.RAST.CDS.261
   MetaNetX MNXR85368

9. pyridoxine 5-phosphate synthase (PDX5PSYN), EC 2.6.99.2
   3-Amino-2-oxopropyl phosphate + 1-deoxy-D-xylulose 5-phosphate → 2 H2O + H+ + Pyridoxine 5-phosphate + phosphate  (cytosol)
   Genes: ERR2221101.contigs.RAST.CDS.1215
   MetaNetX MNXR8716

10. Pyridoxamine 5-Phosphate Oxidase (PYAM5POr), EC 1.4.3.5
   H2O + O2 + Pyridoxamine 5-phosphate → Hydrogen peroxide + Ammonium + Pyridoxal 5-phosphate  (cytosol)
   Genes: ERR2221101.contigs.RAST.CDS.407
   MetaNetX MNXR84084

Genes: ERR2221101.contigs.RAST.CDS.2056, ERR2221101.contigs.RAST.CDS.2643, ERR2221101.contigs.RAST.CDS.1784, ERR2221101.contigs.RAST.CDS.1381, ERR2221101.contigs.RAST.CDS.407, ERR2221101.contigs.RAST.CDS.1215, ERR2221101.contigs.RAST.CDS.1642, ERR2221101.contigs.RAST.CDS.261